Lactobacillus amylovorus GRL 1112 (Tjmoutinho/Lactobacillus): Glutathione metabolism
Organism: Lactobacillus amylovorus GRL 1112
3 reactions and 3 genes.
The model file names no subsystems; reactions are grouped by the subsystem or pathway that their identifiers have in BiGG, VMH, KEGG or MetaCyc, so a group may be only a fragment of its pathway.

- H2O + Cys-Gly <-> Glycine + L-Cysteine in the cytosol. L-cysteinylglycine dipeptidase (EC 3.4.11.1, 3.4.11.2, 3.4.11.23), encoded by 695560_._3_._peg_._641 or 695560_._3_._peg_._1481.
- L-Glutamate + Cys-Gly -> H2O + GSH in the cytosol. glutathione gamma-glutamylaminopeptidase (EC 2.3.2.2, 3.4.19.13), no gene assigned.
- 2 GSH + H2S2O3 <-> H+ + Sulfite + Oxidized glutathione + H2S in the cytosol. Thiosulfate:thiol sulfurtransferase (EC 2.8.1.3), encoded by 695560_._3_._peg_._858.